A KEGG organism pathway
Organism: Paenibacillus sp. lzh-N1 (Prokaryotes > Bacteria > Bacilli > Paenibacillus)
The steps and any description are KEGG's general ones. This genome's genes are matched to them by orthology.
Only part of this genome's gene assignments is listed here.

Reactions
  Sulfate => Adenylyl sulfate. ATP + Sulfate <=> Diphosphate + Adenylyl sulfate (R00529, EC 2.7.7.4). Catalysed by sulfate adenylyltransferase: sat (C0638_11075).

Name of this pathway: Monobactam biosynthesis - Paenibacillus sp. lzh-N1
KEGG pathway plzh00261
Class: Metabolism > Biosynthesis of other secondary metabolites
